sucrose biosynthesis III in an organism or community that the file does not name
Subsystem of filtered-Reactions.tbl (DriesClose/Validation-PaRMMoSaHN), a genome-scale metabolic model of an organism or community that the file does not name. It holds 4 reactions and 1 gene.

- D-glucose-6-phosphate <-> D-fructose-6-phosphate in the cytosol. D-glucose-6-phosphate aldose-ketose-isomerase (EC 5.3.1.9), encoded by NOEMGP_13320. KEGG R00771; MetaNetX MNXR106678.
- beta-D-Glucose 6-phosphate <-> D-fructose-6-phosphate in the cytosol. beta-D-Glucose 6-phosphate ketol-isomerase (EC 5.3.1.9), encoded by NOEMGP_13320.
- D-glucose-6-phosphate <-> beta-D-Glucose 6-phosphate in the cytosol. alpha-D-Glucose 6-phosphate ketol-isomerase (EC 5.3.1.9), encoded by NOEMGP_13320.
- 6-O-phosphonato-alpha-D-glucopyranose <-> 6-O-phosphonato-beta-D-fructofuranose in the cytosol. alpha-D-Glucose 6-phosphate ketol-isomerase (EC 5.3.1.9), encoded by NOEMGP_13320.